Organism: Saccharomyces cerevisiae S288C
Source: YMDB

Proteins:
Probable 1-acyl-sn-glycerol-3-phosphate acyltransferase (SLC1, YDL052C, P33333); Glycerol-3-phosphate O-acyltransferase 1 (GPT1, YBL011W, P32784); Glycerol-3-phosphate O-acyltransferase 2 (GPT2, YKR067W, P36148); Lysophospholipid acyltransferase (ALE1, YOR175C, Q08548); CDP-diacylglycerol--glycerol-3-phosphate 3-phosphatidyltransferase (PGS1, YCL004W, P25578); Phosphatidate cytidylyltransferase (CDS1, YBR029C, P38221); Cardiolipin synthase (CRD1, YDL142C, Q07560); Lipase 5 (TGL5, YOR081C, Q12043); Lipase 4 (TGL4, YKR089C, P36165); Phosphatidylglycerophosphatase GEP4, mitochondrial (GEP4, YHR100C, P38812); Taz1p (N1NWI7); Cld1p (N1P9W4); Mitochondrial distribution and morphology protein 35 (MDM35, YKL053C-A, O60200); Mitochondrial distribution and morphology protein 10 (MDM10, YAL010C, P18409); Maintenance of mitochondrial morphology protein 1 (MMM1, YLL006W, P41800); Mitochondrial distribution and morphology protein 34 (MDM34, YGL219C, P53083); Phosphatidate cytidylyltransferase, mitochondrial (TAM41, YGR046W, P53230); Protein UPS1, mitochondrial (UPS1, YLR193C, Q05776); Lysophosphatidic acid:oleoyl-CoA acyltransferase 1 (LOA1, YPR139C, Q06508); Mitochondrial distribution and morphology protein 12 (MDM12, YOL009C, Q92328)

Metabolites:
Coenzyme A; Glycerol 3-phosphate; Pyrophosphate; LPA(16:0/0:0); Cytidine triphosphate; Palmityl-CoA; Dihydroxyacetone phosphate; Cytidine monophosphate; NADPH; NADP; hexadec-2-enoyl-CoA; palmitoyl-CoA; hydron; water; phosphate; PA(16:0/16:1(9Z)); CL(14:0/16:1(11Z)/18:1(11Z)/24:0); 1-MLCL(0:0/16:0/16:0/16:0); 2-MLCL(16:0/16:0/16:0/0:0); CDP-DG(14:0/16:1(11Z)); CDP-DG(18:1(11Z)/24:0); PA(14:0/16:1(11Z)); PGP(14:0/16:1(11Z)); PG(14:0/16:1(11Z)); Glycerone phosphate

Reactions of these enzymes among the pathway's metabolites:
1. PA(14:0/16:1(11Z)) + Hydrogen Ion + Cytidine triphosphate => Pyrophosphate + CDP-DG(14:0/16:1(11Z)); enzyme: Phosphatidate cytidylyltransferase (CDS1), Phosphatidate cytidylyltransferase, mitochondrial (TAM41)
2. CDP-DG(14:0/16:1(11Z)) + Glycerol 3-phosphate => PGP(14:0/16:1(11Z)) + Hydrogen Ion + Cytidine monophosphate; enzyme: CDP-diacylglycerol--glycerol-3-phosphate 3-phosphatidyltransferase (PGS1)
3. PGP(14:0/16:1(11Z)) + Water => Phosphate + PG(14:0/16:1(11Z)); enzyme: Phosphatidylglycerophosphatase GEP4, mitochondrial (GEP4)
4. PG(14:0/16:1(11Z)) + CDP-DG(18:1(11Z)/24:0) => Cytidine monophosphate + Hydrogen Ion + CL(14:0/16:1(11Z)/18:1(11Z)/24:0); enzyme: Cardiolipin synthase (CRD1)
5. CL(14:0/16:1(11Z)/18:1(11Z)/24:0) => 1-MLCL(0:0/16:0/16:0/16:0); enzyme: Cld1p (N1P9W4)
6. 2-MLCL(16:0/16:0/16:0/0:0) => CL(14:0/16:1(11Z)/18:1(11Z)/24:0); enzyme: Taz1p (N1NWI7)

Pathway: Cardiolipin Biosynthesis CL(14:0/16:1(11Z)/18:1(11Z)/24:0) (PW009114)